KBase model GCF_000266905.1: Inorganic Ion Transport and Metabolism
Organism: Mycolicibacterium chubuense NBB4
9 reactions and 26 genes.
The model file names no subsystems; reactions are grouped by the subsystem or pathway that their identifiers have in BiGG, VMH, KEGG or MetaCyc, so a group may be only a fragment of its pathway.

reaction | equation | compartment | EC | gene rule | PMID
nitrite transport in via proton symport, reversible | H+ [extracellular space] + Nitrite [extracellular space] <-> H+ [cytosol] + Nitrite [cytosol] | several | - | MYCCH_RS15395 | -
Cadmium-translocating P-type ATPase | H2O [cytosol] + ATP [cytosol] + Cd2+ [cytosol] -> ADP [cytosol] + Phosphate [cytosol] + H+ [cytosol] + Cd2+ [extracellular space] | several | 3.6.3.3, 3.6.3.46, 3.A.3.-.- | MYCCH_RS04415 and MYCCH_RS10990 and MYCCH_RS28030 and MYCCH_RS07330 and MYCCH_RS27765 and MYCCH_RS18870 and MYCCH_RS08085 and MYCCH_RS09185 and MYCCH_RS28045 | -
phosphate-transporting ATPase | H2O [cytosol] + ATP [cytosol] + Phosphate [extracellular space] <-> ADP [cytosol] + 2 Phosphate [cytosol] + H+ [cytosol] | several | 3.6.3.27, 3.A.1.7.-, 7.3.2.1 | MYCCH_RS21845 and MYCCH_RS21855 and MYCCH_RS21860 and MYCCH_RS21850 | -
zinc transport via ABC system | H2O [cytosol] + ATP [cytosol] + Zn2+ [extracellular space] -> ADP [cytosol] + Phosphate [cytosol] + Zn2+ [cytosol] + H+ [cytosol] | several | 3.A.1.15.-, 7.2.2.s | MYCCH_RS22935 and MYCCH_RS22940 and MYCCH_RS22945 | -
K(+)-importing ATPase | H2O [cytosol] + ATP [cytosol] + K+ [extracellular space] -> ADP [cytosol] + Phosphate [cytosol] + H+ [cytosol] + K+ [cytosol] | several | 3.6.3.10, 3.6.3.12, 7.2.2.d | MYCCH_RS02415 or MYCCH_RS02410 or MYCCH_RS02420 | -
sulfate-transporting ATPase | H2O [cytosol] + ATP [cytosol] + Sulfate [extracellular space] -> ADP [cytosol] + Phosphate [cytosol] + Sulfate [cytosol] + H+ [cytosol] | several | 3.6.3.25 | MYCCH_RS12990 or (MYCCH_RS16510 and MYCCH_RS24910 and MYCCH_RS16515 and MYCCH_RS16500 and MYCCH_RS16505) | -
ATP phosphohydrolase (ferric-ion-transporting) | H2O [cytosol] + ATP [cytosol] + fe3 [extracellular space] -> ADP [cytosol] + Phosphate [cytosol] + H+ [cytosol] + fe3 [cytosol] | several | 3.6.3.30, 7.2.2.e | - | -
Mercury (Hg+2) ABC transporter | H2O [cytosol] + ATP [cytosol] + Hg2+ [cytosol] -> ADP [cytosol] + Phosphate [cytosol] + H+ [cytosol] + Hg2+ [extracellular space] | several | - | MYCCH_RS04415 and MYCCH_RS10990 and MYCCH_RS28030 and MYCCH_RS07330 and MYCCH_RS27765 and MYCCH_RS18870 and MYCCH_RS08085 and MYCCH_RS28045 and MYCCH_RS09185 | -
thiosulfate transport via ABC system | H2O [cytosol] + ATP [cytosol] + H2S2O3 [extracellular space] -> ADP [cytosol] + Phosphate [cytosol] + H+ [cytosol] + H2S2O3 [cytosol] | several | 3.6.3.25, 7.3.2.d | MYCCH_RS16515 or (MYCCH_RS24910 and MYCCH_RS16500) | -